EMBL GEMs Aureimonas ureilytica DSM 18598 NBRC 106430: Pyrimidine catabolism
Organism: Aureimonas ureilytica DSM 18598 NBRC 106430
3 reactions and 2 genes.
The model file names no subsystems; reactions are grouped by the subsystem or pathway that their identifiers have in BiGG, VMH, KEGG or MetaCyc, so a group may be only a fragment of its pathway.

reaction | equation | compartment | EC | gene rule | PMID
DHPM1: Dihydropyrimidinase (5,6-dihydrouracil) | 5,6-dihydrouracil + H2O -> H+ + N-Carbamoyl-beta-alanine | cytosol | 3.5.2.2 | - | -
UPPN: B-ureidopropionase | 2 H+ + H2O + N-Carbamoyl-beta-alanine -> Beta-Alanine + CO2 + Ammonium | cytosol | 3.5.1.6 | WP_019997175.1 | -
DURAD: Dihydrouracil dehydrogenase (NADP) | 5,6-dihydrouracil + NADP+ <-> H+ + NADPH + Uracil | cytosol | 1.3.1.2 | WP_019997177.1 | -

Genes: WP_019997177.1, WP_019997175.1